Tryptophan metabolism in an organism or community that the file does not name
Subsystem of Pseudomonas_SEED_model (Waschina/gapseqEval), a genome-scale metabolic model of an organism or community that the file does not name. It holds 10 reactions and 10 genes.
The model file names no subsystems; reactions are grouped by the subsystem or pathway that their identifiers have in BiGG, VMH, KEGG or MetaCyc, so a group may be only a fragment of its pathway.

1. 5-Hydroxykynurenamine decarboxy-lyase (rxn03360_c0), EC 4.1.1.28
   CO2 + 5-Hydroxykynurenamine ⇌ H+ + 5-Hydroxykynurenine  (cytosol_0)
   Genes: 6666666.524384.peg.3900

2. 3-Hydroxy-L-kynurenine hydrolase (rxn01930_c0), EC 3.7.1.3
   H2O + 3-Hydroxy-L-kynurenine → L-Alanine + H+ + 3-Hydroxyanthranilate  (cytosol_0)
   Genes: 6666666.524384.peg.2202

3. L-Tryptophan decarboxy-lyase (rxn00484_c0), EC 4.1.1.105, 4.1.1.28
   L-Tryptophan + H+ → CO2 + Tryptamine  (cytosol_0)
   Genes: 6666666.524384.peg.3900

4. rxn03366 (rxn03366_c0), EC 1.2.1.-
   H2O + NADP + 5-(2'-Formylethyl)-4,6-dihydroxypicolinate ⇌ NADPH + 2 H+ + 5-(2'-Carboxyethyl)-4,6-dihydroxypicolinate  (cytosol_0)
   Genes: 6666666.524384.peg.3505 or 6666666.524384.peg.3304

5. rxn03365 (rxn03365_c0), EC 1.2.1.-
   H2O + NAD + 5-(2'-Formylethyl)-4,6-dihydroxypicolinate ⇌ NADH + 2 H+ + 5-(2'-Carboxyethyl)-4,6-dihydroxypicolinate  (cytosol_0)
   Genes: 6666666.524384.peg.3304 or 6666666.524384.peg.3505

6. 2 oxoadipate dehydrogenase complex (rxn01418_c0), EC 1.2.4.2, 1.8.1.4, 2.3.1.61
   NAD + CoA + H+ + 2-Oxoadipate ⇌ NADH + CO2 + Glutaryl-CoA  (cytosol_0)
   Genes: 6666666.524384.peg.5579

7. 5-Hydroxy-L-tryptophan decarboxy-lyase (rxn01948_c0), EC 4.1.1.28
   H+ + 5-Hydroxy-L-tryptophan ⇌ CO2 + Serotonin  (cytosol_0)
   Genes: 6666666.524384.peg.3900

8. Indole-3-acetamide amidohydrolase (rxn02222_c0), EC 3.5.1.4
   H2O + Indole-3-acetamide → NH3 + Indoleacetate  (cytosol_0)
   Genes: 6666666.524384.peg.4016 or 6666666.524384.peg.3811 or 6666666.524384.peg.3567

9. L-tryptophan:oxygen 2,3-oxidoreductase (decyclizing) (rxn00478_c0), EC 1.13.11.11, 1.13.11.52
   O2 + L-Tryptophan → N-Formylkynurenine  (cytosol_0)
   Genes: 6666666.524384.peg.2728 or 6666666.524384.peg.2728

10. N-Formyl-L-kynurenine amidohydrolase (rxn01437_c0), EC 3.5.1.9
   H2O + N-Formylkynurenine ⇌ Formate + H+ + L-Kynurenine  (cytosol_0)
   Genes: 6666666.524384.peg.2203